One subsystem of Generated from BioCyc Pathway/Genome Database (SystemsBioinformatics/pub-data), a genome-scale metabolic model of Pseudomonas putida KT2440: 3 reactions and 7 genes.

1. RXN-14971-SUC/UBIQUINONE-8//FUM/CPD-9956.31., EC 1.3.5.1
   ubiquinone-8 [CCO-OUT-CCO-IN] + succinate [CCO-IN] → ubiquinol-8 [CCO-OUT-CCO-IN] + fumarate [CCO-IN]
   Genes: (PP_4190) or (PP_4191) or (PP_4193)
   Note: BIOCYC: RXN-14971

2. 2OXOGLUTARATEDEH-RXN, EC 1.2.1.-
   2-oxoglutarate + NAD+ + CoA → succinyl-CoA + CO2 + NADH  (CCO-CYTOSOL)
   Genes: PP_4189
   Note: BIOCYC: 2OXOGLUTARATEDEH-RXN

3. MALATE-DEHYDROGENASE-ACCEPTOR-RXN-MAL/UBIQUINONE-8//OXALACETIC_ACID/CPD-9956.43., EC 1.1.5.4
   (S)-malate [CCO-IN] + ubiquinone-8 [CCO-OUT-CCO-IN] → oxaloacetate [CCO-IN] + ubiquinol-8 [CCO-OUT-CCO-IN]
   Genes: (PP_0751) or (PP_1251) or (PP_2925)
   Note: BIOCYC: MALATE-DEHYDROGENASE-ACCEPTOR-RXN

Subsystem: TCA, TCA-GLYOX-BYPASS